Lreu_merged (Lactobacillus_reuteri_MM41A_GEM): Citric Acid Cycle
Organism: Limosilactobacillus reuteri
3 reactions and 7 genes.
The model file names no subsystems; reactions are grouped by the subsystem or pathway that their identifiers have in BiGG, VMH, KEGG or MetaCyc, so a group may be only a fragment of its pathway.

1. Succinate dehydrogenase (SUCD1), EC 1.3.5.1
   FAD + Succinate <=> FADH2 + Fumarate  (cytosol)
   Genes: MBLCLPDI_00097
   Rhea 30343, 30344; KEGG R00408; MetaNetX MNXR99636

2. Fumarase (FUM), EC 4.2.1.2
   Fumarate + H2O <=> L-Malate  (cytosol)
   Genes: b4122_missing or b1612_missing or MBLCLPDI_01689
   Rhea 12460, 12461; KEGG R01082; MetaNetX MNXR99705

3. 2-Oxogluterate dehydrogenase (AKGDH), EC 1.2.1.52, 1.2.4.2, 1.8.1.4, 2.3.1.61
   2-Oxoglutarate + CoA + NAD+ => CO2 + NADH + Succinyl-CoA  (cytosol)
   Genes: MBLCLPDI_00716 and MBLCLPDI_00715 and b0726_missing
   Rhea 27786, 27787; KEGG R08549; MetaNetX MNXR95655